A KEGG organism pathway
Organism: Xylella fastidiosa subsp. sandyi Ann-1 (Prokaryotes > Bacteria > other Gammaproteobacteria > Xylella)
Genes are placed on KEGG's reference pathway by orthology. The organism may not use every step.

Genes
* D934_09990: 5-formyltetrahydrofolate cyclo-ligase [K01934; EC 6.3.3.2]
* D934_10910: diacylglycerol kinase [K00287; EC 1.5.1.3]
* glyA (D934_05455): serine hydroxymethyltransferase [K00600; EC 2.1.2.1]
* D934_10915: thymidylate synthase [K00560; EC 2.1.1.45]

The pathway described above: Folate transport and metabolism - Xylella fastidiosa subsp. sandyi Ann-1
KEGG pathway xfs04981
Class: Organismal Systems > Digestive system
